AGORA2 Escherichia coli KTE118: Beta-alanine metabolism
Organism: Escherichia coli KTE118
8 reactions and 19 genes.

- 4-Aminobutanal + H2O + NAD+ → 4-Aminobutanoate + 2 H+ + NADH in the cytosol. Aminobutyraldehyde Dehydrogenase (EC 1.2.1.-, 1.2.1.19, 1.2.1.3), encoded by (WP_001075686.1 or WP_000183978.1 or WP_000997839.1 or WP_000115979.1 or WP_000153502.1) or A1Y5_RS12695 or (WP_001289178.1 or A1Y5_RS02160 or WP_000799949.1) or A1Y5_RS12805.
- 4-Aminobutanal + H2O + NADP+ ⇌ 4-Aminobutanoate + 2 H+ + NADPH in the cytosol. 4-Aminobutyraldehyde:nad[c]+ oxidoreductase (EC 1.2.1.3), encoded by WP_000997839.1 or WP_001075686.1 or WP_000183978.1 or WP_000153502.1 or WP_000115979.1.
- L-aspartate + H+ → beta-alanine + CO2 in the cytosol. Aspartate 1-Decarboxylase (EC 4.1.1.11, 4.1.1.15), encoded by 1182709.3.1122.peg.
- Anserine + H2O ⇌ 3-Methylhistidine + beta-alanine in the cytosol. beta-Alanyl-N(pai)-methyl-L-histidine hydrolase, encoded by WP_000444545.1.
- beta-Alanopine + H2O + NAD+ ⇌ beta-alanine + H+ + NADH + Pyruvate in the cytosol. N-(D-1-carboxyethyl)-beta-alanine:NAD+ oxidoreductase(beta-alanine-forming), encoded by WP_000624375.1 or A1Y5_RS19260.
- H2O + N-Acetyl-beta-alanine ⇌ Acetate + beta-alanine in the cytosol. N-Acetyl-beta-alanine amidohydrolase, encoded by WP_001298321.1 or WP_000271154.1 or A1Y5_RS16505.
- beta-Alanyl-CoA ⇌ H+ + Ammonium + acryloyl-CoA(4-) in the cytosol. beta-Alanyl-CoA cmmonia-lyase, encoded by A1Y5_RS22320 or WP_001230079.1.
- beta-Aminopropion aldehyde + H2O + NAD+ → beta-alanine + 2 H+ + NADH in the cytosol. Beta-Aminopropion Aldehyde:NAD+ Oxidoreductase, encoded by (WP_000183978.1 or WP_001075686.1 or WP_000997839.1 or WP_000153502.1 or WP_000115979.1) or A1Y5_RS12805.